NT5032 (franciscozorrilla/melanie_screen_GEMs): Energy Metabolism
Organism: an organism or community that the file does not name
10 reactions and 11 genes.
The model file names no subsystems; reactions are grouped by the subsystem or pathway that their identifiers have in BiGG, VMH, KEGG or MetaCyc, so a group may be only a fragment of its pathway.

1. Quinon:iron(III) oxidoreductase
   2 Fe3+ [extracellular space] + Ubiquinol [cytosol] → 2 Fe2+ [extracellular space] + 2 H+ [extracellular space] + Ubiquinone [cytosol]

2. NADH dehydrogenase
   3 H+ [cytosol] + Nicotinamide adenine dinucleotide - reduced [cytosol] + Ubiquinone [cytosol] → Nicotinamide adenine dinucleotide [cytosol] + 2 H+ [extracellular space] + Ubiquinol [cytosol]
   Genes: NZ_CP075979_1_2528

3. Menaquinone cytochrome oxidoreductase (periplasmic) 3 proton translocated / 2e-
   H+ [cytosol] + Menaquinol 8 [cytosol] + 2 Ferricytochrome c [cytosol] → Menaquinone 8 [cytosol] + 3 H+ [periplasm] + 2 Ferrocytochrome C [cytosol]
   Genes: NZ_CP075979_1_784

4. Menaquinone:FAD oxidoreductase
   Flavin adenine dinucleotide reduced + Menaquinone 8 → Flavin adenine dinucleotide oxidized + Menaquinol 8  (cytosol)
   Genes: NZ_CP075979_1_583 or (NZ_CP075979_1_2480 and NZ_CP075979_1_341)

5. Hydrogenase (menaquinone8: 2 protons)
   2 H+ [cytosol] + H2 [cytosol] + Menaquinone 8 [cytosol] → Menaquinol 8 [cytosol] + 2 H+ [extracellular space]
   Genes: NZ_CP075979_1_2678

6. Ferredoxin NADH linked hydrogenase
   3 H+ + Nicotinamide adenine dinucleotide - reduced + Ferredoxin (reduced form 4:2) → 2 H2 + Nicotinamide adenine dinucleotide + Ferredoxin (oxidized form 4:2)  (cytosol)
   Genes: NZ_CP075979_1_1021 or NZ_CP075979_1_2528

7. Ferredoxin NADPH linked hydrogenase
   2 H2 + Nicotinamide adenine dinucleotide phosphate + Ferredoxin (oxidized form 4:2) ⇌ 3 H+ + Nicotinamide adenine dinucleotide phosphate - reduced + Ferredoxin (reduced form 4:2)  (cytosol)
   Genes: NZ_CP075979_1_1021 or NZ_CP075979_1_2528

8. NAD:FAD oxidoreductase
   Flavin adenine dinucleotide reduced + 2 Nicotinamide adenine dinucleotide + Ferredoxin (reduced form 4:2) ⇌ Flavin adenine dinucleotide oxidized + 2 Nicotinamide adenine dinucleotide - reduced + Ferredoxin (oxidized form 4:2)  (cytosol)
   Genes: NZ_CP075979_1_2480 and NZ_CP075979_1_341

9. Rubredoxin oxidoreductase
   Nicotinamide adenine dinucleotide - reduced + 2 Rubredoxin oxidized → H+ + Nicotinamide adenine dinucleotide + 2 Rubredoxin reduced  (cytosol)
   Genes: (NZ_CP075979_1_742 and NZ_CP075979_1_801) or (NZ_CP075979_1_742 and NZ_CP075979_1_88)

10. Rubredoxin oxygen reductase
   4 H+ + O2 + 4 Rubredoxin reduced → 2 H2O + 4 Rubredoxin oxidized  (cytosol)
   Genes: (NZ_CP075979_1_317 and NZ_CP075979_1_801) or (NZ_CP075979_1_317 and NZ_CP075979_1_88)